Fatty acid oxidation in Brevibacillus borstelensis AK1
Subsystem of AGORA 1.03 Brevibacillus borstelensis AK1, a genome-scale metabolic model of Brevibacillus borstelensis AK1. It holds 12 reactions and 12 genes.

reaction | equation | compartment | EC | gene rule | PMID
acetyl-CoA C-acyltransferase (butanoyl-CoA) (r) | Acetyl-CoA + Butanoyl-CoA <-> 3-Oxohexanoyl-CoA + CoA | cytosol | 2.3.1.16, 2.3.1.9 | g.31926.CDS.2848 or (g.31926.CDS.2261 or g.31926.CDS.2526 or g.31926.CDS.4088) or (g.31926.CDS.2526 or g.31926.CDS.4088 or g.31926.CDS.2261) | -
acetyl-CoA C-acyltransferase (hexanoyl-CoA) (r) | Acetyl-CoA + Hexanoyl-CoA (n-C6:0CoA) <-> 3-Oxooctanoyl-CoA + CoA | cytosol | 2.3.1.9 | g.31926.CDS.2848 or (g.31926.CDS.4088 or g.31926.CDS.2526 or g.31926.CDS.2261) | -
acetyl-CoA C-acyltransferase (octanoyl-CoA) (r) | Acetyl-CoA + Octanoyl-CoA (n-C8:0CoA) <-> 3-Oxodecanoyl-CoA + CoA | cytosol | 2.3.1.16, 2.3.1.9 | g.31926.CDS.2848 or (g.31926.CDS.2261 or g.31926.CDS.4088 or g.31926.CDS.2526) | -
acetyl-CoA C-acyltransferase (decanoyl-CoA) (r) | Acetyl-CoA + Decanoyl-CoA (n-C10:0CoA) <-> 3-Oxododecanoyl-CoA + CoA | cytosol | 2.3.1.9 | g.31926.CDS.2848 or (g.31926.CDS.4088 or g.31926.CDS.2526 or g.31926.CDS.2261) | -
acetyl-CoA C-acyltransferase (dodecanoyl-CoA) (r) | Acetyl-CoA + Dodecanoyl-CoA (n-C12:0CoA) <-> 3-Oxotetradecanoyl-CoA + CoA | cytosol | 2.3.1.16, 2.3.1.9 | g.31926.CDS.2848 or (g.31926.CDS.2261 or g.31926.CDS.4088 or g.31926.CDS.2526) | -
acetyl-CoA C-acyltransferase (tetradecanoyl-CoA) (r) | Acetyl-CoA + Tetradecanoyl-CoA (n-C14:0CoA) <-> 3-oxopalmitoyl-CoA(4-) + CoA | cytosol | 2.3.1.155, 2.3.1.16, 2.3.1.9 | g.31926.CDS.2848 or (g.31926.CDS.2526 or g.31926.CDS.4088 or g.31926.CDS.2261) | -
Acetyl Coenzyme A Carboxylase | Acetyl-CoA + ATP + Bicarbonate -> ADP + H+ + Malonyl-CoA + phosphate | cytosol | 6.4.1.2 | 1300222.3.peg.2458 | -
Malonyl Coenzyme A-Acp Transacylase | acyl carrier protein + Malonyl-CoA <-> CoA + Malonyl-[acyl-carrier protein] | cytosol | 2.3.1.-, 2.3.1.0, 2.3.1.39 | 1300222.3.peg.2458 | -
Acetyl Coenzyme A Acp Transacylase | acyl carrier protein + Acetyl-CoA <-> Acetyl-ACP + CoA | cytosol | 2.3.1.-, 2.3.1.179, 2.3.1.180 | (g.31926.CDS.3396 or g.31926.CDS.3655 or g.31926.CDS.79) and (g.31926.CDS.1367 or g.31926.CDS.3140 or g.31926.CDS.560) | -
fatty-acid-CoA thioesterase (hexadecanoate) | H2O + Palmitoyl-CoA (n-C16:0CoA) -> CoA + H+ + Hexadecanoate (n-C16:0) | cytosol | 3.1.2.2, 3.1.2.22 | g.31926.CDS.2509 | -
fatty-acid-CoA thioesterase (octadecanoate) | H2O + Stearoyl-CoA (n-C18:0CoA) -> CoA + H+ + octadecanoate (n-C18:0) | cytosol | 3.1.2.2 | g.31926.CDS.2509 | -
fatty-acid-CoA thioesterase (octadecenoate) | H2O + Octadecenoyl-CoA (n-C18:1CoA) -> CoA + H+ + octadecenoate (n-C18:1) | cytosol | - | g.31926.CDS.2509 | -